One subsystem of AGORA2 Escherichia coli KTE65, a genome-scale metabolic model of Escherichia coli KTE65, version 2.01: 9 reactions and 22 genes.

1. 3, 4-Dihydroxyphenylethyleneglycol:NAD+ Oxidoreductase, EC 1.1.1.1
   3,4-Dihydroxymandelaldehyde + proton + Nicotinamide adenine dinucleotide - reduced <-> 3,4-Dihydroxyphenylethyleneglycol + Nicotinamide adenine dinucleotide  (cytosol)
   Genes: A1U3_RS04250 or WP_000234743.1 or WP_001058819.1 or A1U3_RS23380 or WP_000135343.1 or A1U3_RS05830 or A1U3_RS21560 or A1U3_RS18675 or WP_000645197.1 or A1U3_RS01805 or A1U3_RS17000 or WP_000061766.1 or WP_000737377.1

2. Arogenate dehydrogenase (NAD+), EC 1.3.1.43
   L-Arogenate + Nicotinamide adenine dinucleotide <-> Carbon dioxide + Nicotinamide adenine dinucleotide - reduced + L-tyrosine  (cytosol)
   Genes: 1182672.3.2707_10_23.peg

3. 2-iminoacetate synthase
   S-Adenosyl-L-methionine + Nicotinamide adenine dinucleotide phosphate - reduced + L-tyrosine <-> 5-Deoxyadenosine + proton + Iminoglycine + L-methionine + Nicotinamide adenine dinucleotide phosphate + p-Cresol  (cytosol)
   Genes: 1182672.3.4304.peg

4. Tyrosine Transaminase, EC 2.6.1.1, 2.6.1.5, 2.6.1.57, 2.6.1.9
   2-Oxoglutarate + L-tyrosine <-> 3-(4-hydroxyphenyl)pyruvate + L-glutamate  (cytosol)
   Genes: 1182672.3.2094_20.peg or 1182672.3.4382_16.peg or 1182672.3.764_21.peg

5. 4-Hydroxyphenylpyruvate:oxygen oxidoreductase (decarboxylating)
   2 3-(4-hydroxyphenyl)pyruvate + O2 -> 2 4-hydroxyphenylacetate + 2 Carbon dioxide  (cytosol)
   Genes: WP_000815373.1

6. 3-Maleylpyruvate cis-trans-isomerase
   Maleylpyruvate <-> 3-Fumarylpyruvate  (cytosol)
   Genes: WP_000861334.1

7. prephenate dehydrogenase, EC 1.3.1.12
   Nicotinamide adenine dinucleotide + Prephenate -> 3-(4-hydroxyphenyl)pyruvate + Carbon dioxide + Nicotinamide adenine dinucleotide - reduced  (cytosol)
   Genes: 1182672.3.2707_10_23.peg

8. PrephenateNADP+ oxidoreductase(decarboxylating), EC 1.3.1.13
   Nicotinamide adenine dinucleotide phosphate + Prephenate -> 3-(4-hydroxyphenyl)pyruvate + Carbon dioxide + Nicotinamide adenine dinucleotide phosphate - reduced  (cytosol)
   Genes: A1U3_RS11280

9. ATP:[protein]-L-tyrosine O-phosphotransferase (receptor-type)
   ATP + proton + Protein tyrosine <-> Protein Tyrosine Phosphate + ADP  (cytosol)
   Genes: WP_000236931.1

Subsystem: Tyrosine metabolism